One carbon pool by folate in Kribbella flavida DSM 17836
Subsystem of KBase model GCF_000024345.1, a genome-scale metabolic model of Kribbella flavida DSM 17836. It holds 7 reactions and 20 genes.
The model file names no subsystems; reactions are grouped by the subsystem or pathway that their identifiers have in BiGG, VMH, KEGG or MetaCyc, so a group may be only a fragment of its pathway.

1. 5-methyltetrahydrofolate:NADP+ oxidoreductase (rxn00910_c0), EC 1.5.1.20
   NADP + 5-Methyltetrahydrofolate <-> NADPH + H+ + 5-10-Methylenetetrahydrofolate  (cytosol)
   Genes: KFLA_RS14150 and KFLA_RS30965

2. 5,10-methylenetetrahydrofolate:NADP+ oxidoreductase (rxn00907_c0), EC 1.5.1.5
   NADP + 5-10-Methylenetetrahydrofolate <-> NADPH + 5-10-Methenyltetrahydrofolate  (cytosol)
   Genes: KFLA_RS16015 and KFLA_RS06340

3. 5,10-Methenyltetrahydrofolate 5-hydrolase(decyclizing) (rxn01211_c0), EC 3.5.4.9
   H2O + 5-10-Methenyltetrahydrofolate <-> H+ + 10-Formyltetrahydrofolate  (cytosol)
   Genes: KFLA_RS16015 and KFLA_RS06340

4. 5-methyltetrahydrofolate:NAD+ oxidoreductase (rxn04954_c0), EC 1.5.1.20
   NAD + 5-Methyltetrahydrofolate <-> NADH + H+ + 5-10-Methylenetetrahydrofolate  (cytosol)
   Genes: KFLA_RS14150 and KFLA_RS30965

5. 5-Formyltetrahydrofolate cyclo-ligase (ADP-forming) (rxn01653_c0), EC 6.3.3.2
   ATP + 5-Formyltetrahydrofolate -> ADP + Phosphate + 5-10-Methenyltetrahydrofolate  (cytosol)
   Genes: KFLA_RS28630

6. 5,6,7,8-Tetrahydrofolate:NADP+ oxidoreductase (rxn00686_c0), EC 1.5.1.3
   NADP + Tetrahydrofolate <-> NADPH + H+ + Dihydrofolate  (cytosol)
   Genes: KFLA_RS31625 and KFLA_RS31910 and KFLA_RS10625 and KFLA_RS13715 and KFLA_RS22890 and KFLA_RS15655 and KFLA_RS05930 and KFLA_RS29600 and KFLA_RS29620 and KFLA_RS01125 and KFLA_RS05470 and KFLA_RS12485 and KFLA_RS25390 and KFLA_RS30480 and KFLA_RS05300

7. Dihydrofolate:NADP+ oxidoreductase (rxn01602_c0), EC 1.5.1.3
   NADP + Dihydrofolate <-> NADPH + H+ + Folate  (cytosol)
   Genes: KFLA_RS31625 and KFLA_RS31910 and KFLA_RS10625 and KFLA_RS13715 and KFLA_RS22890 and KFLA_RS15655 and KFLA_RS05930 and KFLA_RS29600 and KFLA_RS01125 and KFLA_RS29620 and KFLA_RS05470 and KFLA_RS12485 and KFLA_RS25390 and KFLA_RS30480 and KFLA_RS05300

Genes: KFLA_RS14150, KFLA_RS30965, KFLA_RS16015, KFLA_RS06340, KFLA_RS28630, KFLA_RS31625, KFLA_RS31910, KFLA_RS10625, KFLA_RS13715, KFLA_RS22890, KFLA_RS15655, KFLA_RS05930, KFLA_RS29600, KFLA_RS01125, KFLA_RS29620, KFLA_RS05470, KFLA_RS12485, KFLA_RS25390, KFLA_RS30480, KFLA_RS05300